# Streptomycin biosynthesis - Arthrobacter sp. ZXY-2
KEGG pathway arx00521
Organism: Arthrobacter sp. ZXY-2 (Prokaryotes > Bacteria > Actinomycetota > Arthrobacter)
Derived from the reference map by orthology, which does not show that the pathway is active here.
Class: Metabolism > Biosynthesis of other secondary metabolites

Streptomycin is an aminocyclitol-aminoglycoside antibiotic produced by Streptomyces griseus. Streptomycin consists of aminocyclitol (streptidine), 6-deoxyhexose (streptose), and N-methyl-L-glucosamine moieties, which are formed by independent biosynthetic pathways. All of the moieties are derived from D-glucose. The streptidine moiety is synthesized via myo-inositol, which is then oxidized at C-1 and transaminated to give scyllo-inosamine. After phosphorylation, the compound is transamidinated by arginine. The same procedure is repeated at the C-3 position. The streptose moiety is made from D-glucose via a dTDP-glucose pathway. The exact biosynthetic route for the N-methyl-L-glucosamine moiety is unknown, though the biosynthetic gene cluster have been proposed.

## dTDP-L-Rha biosynthesis, Glc-1P => dTDP-L-Rha (module M00793, complete in this genome)
(1) D-Glucose 1-phosphate => dTDP-glucose. dTTP + D-Glucose 1-phosphate <=> Diphosphate + dTDP-glucose (R02328, EC 2.7.7.24). Catalysed by glucose-1-phosphate thymidylyltransferase: rffH (ARZXY2_1814).
(2) dTDP-glucose => dTDP-4-oxo-6-deoxy-D-glucose. dTDP-glucose <=> dTDP-4-oxo-6-deoxy-D-glucose + H2O (R06513, EC 4.2.1.46). Catalysed by dTDP-glucose 4,6-dehydratase: rffG (ARZXY2_1815).
(3) dTDP-4-oxo-6-deoxy-D-glucose <=> dTDP-4-dehydro-beta-L-rhamnose (R06514, EC 5.1.3.13). Catalysed by dTDP-4-dehydrorhamnose 3,5-epimerase/reductase: rfbD (ARZXY2_1816).
(4) dTDP-4-dehydro-beta-L-rhamnose => dTDP-L-rhamnose. dTDP-L-rhamnose + NADP+ <=> dTDP-4-dehydro-beta-L-rhamnose + NADPH + H+ (R02777, EC 1.1.1.133). Catalysed by dTDP-4-dehydrorhamnose 3,5-epimerase/reductase: rfbD.

## Further reactions
- D-Glucose 1-phosphate <=> D-Glucose 6-phosphate (R08639, EC 5.4.2.2). Catalysed by phosphoglucomutase: pgm (ARZXY2_3818).
- D-Glucose 6-phosphate <=> 1D-myo-Inositol 3-phosphate (R07324, EC 5.5.1.4). Catalysed by myo-inositol-1-phosphate synthase: ARZXY2_786, ARZXY2_4905.
- 1D-myo-Inositol 3-phosphate => myo-Inositol. 1D-myo-Inositol 3-phosphate + H2O <=> myo-Inositol + Orthophosphate (R01187, EC 3.1.3.25). Catalysed by myo-inositol-1(or 4)-monophosphatase: suhB (ARZXY2_2598), ARZXY2_2968.
- myo-Inositol => 2,4,6/3,5-Pentahydroxycyclohexanone. myo-Inositol + NAD+ <=> 2,4,6/3,5-Pentahydroxycyclohexanone + NADH + H+ (R01183, EC 1.1.1.18). Catalysed by myo-inositol 2-dehydrogenase / D-chiro-inositol 1-dehydrogenase: iolG (ARZXY2_3548), iolG (ARZXY2_3550), iolG (ARZXY2_2023), iolG (ARZXY2_2949), iolG (ARZXY2_2956), ARZXY2_2102.
- D-Glucose => D-Glucose 6-phosphate. ATP + D-Glucose <=> ADP + D-Glucose 6-phosphate (R00299, EC 2.7.1.2). Catalysed by glucokinase: ARZXY2_2574, ARZXY2_2297, ARZXY2_3185.

## Modules complete in this genome
- dTDP-L-Rha biosynthesis, Glc-1P => dTDP-L-Rha (M00793)
